Pathway: Biosynthesis of secondary metabolites - Flavobacteriaceae bacterium UJ101 (part 1 of 2)
KEGG pathway fbu01110
Organism: Flavobacteriaceae bacterium UJ101 (Prokaryotes > Bacteria > Bacteroidota > unclassified Flavobacteriaceae)
Derived from the reference map by orthology, which does not show that the pathway is active here.
Class: Pathway map

[Valine/isoleucine biosynthesis, pyruvate => valine / 2-oxobutanoate => isoleucine (module M00019, complete in this genome)]
1) Pyruvate <=> (S)-2-Acetolactate. (S)-2-Acetolactate + CO2 <=> 2 Pyruvate (R00226, EC 2.2.1.6). Catalysed by acetolactate synthase I/II/III large subunit: ilvB|ilvG|ilvI (UJ101_01120); acetolactate synthase I/III small subunit: ilvH|ilvN (UJ101_01119).
2) (S)-2-Acetolactate <=> 3-Hydroxy-3-methyl-2-oxobutanoic acid (R05071, EC 1.1.1.86). Catalysed by ketol-acid reductoisomerase: ilvC (UJ101_01118).
3) 3-Hydroxy-3-methyl-2-oxobutanoic acid <=> (R)-2,3-Dihydroxy-3-methylbutanoate. (R)-2,3-Dihydroxy-3-methylbutanoate + NADP+ <=> 3-Hydroxy-3-methyl-2-oxobutanoic acid + NADPH + H+ (R04440, EC 1.1.1.86). Catalysed by ketol-acid reductoisomerase: ilvC.
* Alternative to steps 2-3: (S)-2-Acetolactate => (R)-2,3-Dihydroxy-3-methylbutanoate. (R)-2,3-Dihydroxy-3-methylbutanoate + NADP+ <=> (S)-2-Acetolactate + NADPH + H+ (R04439, EC 1.1.1.86). Catalysed by ketol-acid reductoisomerase: ilvC.
4) (R)-2,3-Dihydroxy-3-methylbutanoate <=> 3-Methyl-2-oxobutanoic acid. (R)-2,3-Dihydroxy-3-methylbutanoate <=> 3-Methyl-2-oxobutanoic acid + H2O (R04441, EC 4.2.1.9). Catalysed by dihydroxy-acid dehydratase: ilvD (UJ101_01121).
5) 3-Methyl-2-oxobutanoic acid <=> L-Valine. L-Valine + 2-Oxoglutarate <=> 3-Methyl-2-oxobutanoic acid + L-Glutamate (R01214, EC 2.6.1.42). Catalysed by branched-chain amino acid aminotransferase: ilvE (UJ101_00433), UJ101_02362.
6) New starting compound: 2-Oxobutanoate <=> (S)-2-Aceto-2-hydroxybutanoate. Pyruvate + 2-Oxobutanoate <=> (S)-2-Aceto-2-hydroxybutanoate + CO2 (R08648, EC 2.2.1.6). Catalysed by acetolactate synthase I/II/III large subunit: ilvB|ilvG|ilvI; acetolactate synthase I/III small subunit: ilvH|ilvN.
7) (S)-2-Aceto-2-hydroxybutanoate <=> (R)-3-Hydroxy-3-methyl-2-oxopentanoate (R05069, EC 1.1.1.86). Catalysed by ketol-acid reductoisomerase: ilvC.
8) (R)-3-Hydroxy-3-methyl-2-oxopentanoate <=> (R)-2,3-Dihydroxy-3-methylpentanoate. (R)-2,3-Dihydroxy-3-methylpentanoate + NADP+ <=> (R)-3-Hydroxy-3-methyl-2-oxopentanoate + NADPH + H+ (R05068, EC 1.1.1.86). Catalysed by ketol-acid reductoisomerase: ilvC.
9) (R)-2,3-Dihydroxy-3-methylpentanoate <=> (S)-3-Methyl-2-oxopentanoic acid. (R)-2,3-Dihydroxy-3-methylpentanoate <=> (S)-3-Methyl-2-oxopentanoic acid + H2O (R05070, EC 4.2.1.9). Catalysed by dihydroxy-acid dehydratase: ilvD.
10) (S)-3-Methyl-2-oxopentanoic acid <=> L-Isoleucine. L-Isoleucine + 2-Oxoglutarate <=> (S)-3-Methyl-2-oxopentanoic acid + L-Glutamate (R02199, EC 2.6.1.42). Catalysed by branched-chain amino acid aminotransferase: ilvE, UJ101_02362.

[Histidine biosynthesis, PRPP => histidine (module M00026, complete in this genome)]
1) 5-Phospho-alpha-D-ribose 1-diphosphate <=> 1-(5-Phospho-D-ribosyl)-ATP. 1-(5-Phospho-D-ribosyl)-ATP + Diphosphate <=> ATP + 5-Phospho-alpha-D-ribose 1-diphosphate (R01071, EC 2.4.2.17). Catalysed by ATP phosphoribosyltransferase: hisG (UJ101_01800).
2) 1-(5-Phospho-D-ribosyl)-ATP <=> Phosphoribosyl-AMP. 1-(5-Phospho-D-ribosyl)-ATP + H2O <=> Phosphoribosyl-AMP + Diphosphate (R04035, EC 3.6.1.31). Catalysed by phosphoribosyl-AMP cyclohydrolase / phosphoribosyl-ATP pyrophosphohydrolase: hisI (UJ101_01807).
3) Phosphoribosyl-AMP <=> 5-(5-Phospho-D-ribosylaminoformimino)-1-(5-phosphoribosyl)-imidazole-4-carboxamide. Phosphoribosyl-AMP + H2O <=> 5-(5-Phospho-D-ribosylaminoformimino)-1-(5-phosphoribosyl)-imidazole-4-carboxamide (R04037, EC 3.5.4.19). Catalysed by phosphoribosyl-AMP cyclohydrolase / phosphoribosyl-ATP pyrophosphohydrolase: hisI.
4) 5-(5-Phospho-D-ribosylaminoformimino)-1-(5-phosphoribosyl)-imidazole-4-carboxamide <=> N-(5'-Phospho-D-1'-ribulosylformimino)-5-amino-1-(5''-phospho-D-ribosyl)-4-imidazolecarboxamide (R04640, EC 5.3.1.16). Catalysed by phosphoribosylformimino-5-aminoimidazole carboxamide ribotide isomerase: hisA (UJ101_01805).
5) N-(5'-Phospho-D-1'-ribulosylformimino)-5-amino-1-(5''-phospho-D-ribosyl)-4-imidazolecarboxamide <=> D-erythro-1-(Imidazol-4-yl)glycerol 3-phosphate. N-(5'-Phospho-D-1'-ribulosylformimino)-5-amino-1-(5''-phospho-D-ribosyl)-4-imidazolecarboxamide + L-Glutamine <=> D-erythro-1-(Imidazol-4-yl)glycerol 3-phosphate + 1-(5'-Phosphoribosyl)-5-amino-4-imidazolecarboxamide + L-Glutamate (R04558, EC 4.3.2.10). Catalysed by imidazole glycerol-phosphate synthase subunit HisF: hisF (UJ101_01806); imidazole glycerol-phosphate synthase subunit HisH: hisH (UJ101_01804).
6) D-erythro-1-(Imidazol-4-yl)glycerol 3-phosphate <=> 3-(Imidazol-4-yl)-2-oxopropyl phosphate. D-erythro-1-(Imidazol-4-yl)glycerol 3-phosphate <=> 3-(Imidazol-4-yl)-2-oxopropyl phosphate + H2O (R03457, EC 4.2.1.19). Catalysed by imidazoleglycerol-phosphate dehydratase / histidinol-phosphatase: hisB (UJ101_01803).
7) 3-(Imidazol-4-yl)-2-oxopropyl phosphate <=> L-Histidinol phosphate. L-Histidinol phosphate + 2-Oxoglutarate <=> 3-(Imidazol-4-yl)-2-oxopropyl phosphate + L-Glutamate (R03243, EC 2.6.1.9). Catalysed by histidinol-phosphate aminotransferase: hisC (UJ101_01802).
8) L-Histidinol phosphate <=> L-Histidinol. L-Histidinol phosphate + H2O <=> L-Histidinol + Orthophosphate (R03013, EC 3.1.3.15). Catalysed by imidazoleglycerol-phosphate dehydratase / histidinol-phosphatase: hisB.
9) L-Histidinol <=> L-Histidinal. L-Histidinol + NAD+ <=> L-Histidinal + NADH + H+ (R03012, EC 1.1.1.23). Catalysed by histidinol dehydrogenase: hisD (UJ101_01801).
10) L-Histidinal <=> L-Histidine. L-Histidinal + H2O + NAD+ <=> L-Histidine + NADH + H+ (R01163, EC 1.1.1.23). Catalysed by histidinol dehydrogenase: hisD.

[Heme biosynthesis, plants and bacteria, glutamate => heme (module M00121, complete in this genome)]
1) L-Glutamate <=> L-Glutamyl-tRNA(Glu). tRNA(Glu) + L-Glutamate + ATP <=> L-Glutamyl-tRNA(Glu) + Diphosphate + AMP (R05578, EC 6.1.1.17). Catalysed by glutamyl-tRNA synthetase: gltX (UJ101_01275).
2) L-Glutamyl-tRNA(Glu) <=> (S)-4-Amino-5-oxopentanoate. L-Glutamyl-tRNA(Glu) + NADPH + H+ <=> (S)-4-Amino-5-oxopentanoate + tRNA(Glu) + NADP+ (R04109, EC 1.2.1.70). Catalysed by glutamyl-tRNA reductase: hemA (UJ101_00577).
3) (S)-4-Amino-5-oxopentanoate <=> 5-Aminolevulinate. 5-Aminolevulinate <=> (S)-4-Amino-5-oxopentanoate (R02272, EC 5.4.3.8). Catalysed by glutamate-1-semialdehyde 2,1-aminomutase: hemL (UJ101_01866).
4) 5-Aminolevulinate <=> Porphobilinogen. 2 5-Aminolevulinate <=> Porphobilinogen + 2 H2O (R00036, EC 4.2.1.24). Catalysed by porphobilinogen synthase: hemB|ALAD (UJ101_01988).
5) Porphobilinogen <=> Hydroxymethylbilane. 4 Porphobilinogen + H2O <=> Hydroxymethylbilane + 4 Ammonia (R00084, EC 2.5.1.61). Catalysed by hydroxymethylbilane synthase: hemC|HMBS (UJ101_00576).
6) Hydroxymethylbilane <=> Uroporphyrinogen III. Hydroxymethylbilane <=> Uroporphyrinogen III + H2O (R03165, EC 4.2.1.75). Catalysed by uroporphyrinogen-III synthase: hemD|UROS (UJ101_01606), UJ101_01671.
7) Uroporphyrinogen III <=> Coproporphyrinogen III. Uroporphyrinogen III <=> Coproporphyrinogen III + 4 CO2 (R03197, EC 4.1.1.37). Catalysed by uroporphyrinogen decarboxylase: hemE|UROD (UJ101_01605).
8) Coproporphyrinogen III <=> Protoporphyrinogen IX. Coproporphyrinogen III + Oxygen <=> Protoporphyrinogen IX + 2 CO2 + 2 H2O (R03220, EC 1.3.3.3). Catalysed by coproporphyrinogen III oxidase: CPOX|hemF (UJ101_02716). Alternatively: Coproporphyrinogen III + 2 S-Adenosyl-L-methionine <=> Protoporphyrinogen IX + 2 CO2 + 2 L-Methionine + 2 5'-Deoxyadenosine (R06895, EC 1.3.98.3). Catalysed by oxygen-independent coproporphyrinogen III oxidase: hemN|hemZ (UJ101_00799).
9) Protoporphyrinogen IX => Protoporphyrin. Protoporphyrinogen IX + 3 Acceptor <=> Protoporphyrin + 3 Reduced acceptor (R12605, EC 1.3.99.-). Catalysed by protoporphyrinogen IX oxidase: UJ101_00738.
10) Protoporphyrin <=> Heme. Protoporphyrin + Fe2+ <=> Heme + 2 H+ (R00310, EC 4.98.1.1). Catalysed by protoporphyrin/coproporphyrin ferrochelatase: hemH|FECH (UJ101_01601).

[Lysine biosynthesis, DAP aminotransferase pathway, aspartate => lysine (module M00527, complete in this genome)]
1) L-Aspartate <=> 4-Phospho-L-aspartate. ATP + L-Aspartate <=> ADP + 4-Phospho-L-aspartate (R00480, EC 2.7.2.4). Catalysed by aspartate kinase: lysC (UJ101_02182), UJ101_02281; bifunctional aspartokinase / homoserine dehydrogenase 1: thrA (UJ101_01686).
2) 4-Phospho-L-aspartate <=> L-Aspartate 4-semialdehyde. L-Aspartate 4-semialdehyde + Orthophosphate + NADP+ <=> 4-Phospho-L-aspartate + NADPH + H+ (R02291, EC 1.2.1.11). Catalysed by aspartate-semialdehyde dehydrogenase: asd (UJ101_01356).
3) L-Aspartate 4-semialdehyde <=> (2S,4S)-4-Hydroxy-2,3,4,5-tetrahydrodipicolinate. L-Aspartate 4-semialdehyde + Pyruvate <=> (2S,4S)-4-Hydroxy-2,3,4,5-tetrahydrodipicolinate + H2O (R10147, EC 4.3.3.7). Catalysed by 4-hydroxy-tetrahydrodipicolinate synthase: dapA (UJ101_00518).
4) (2S,4S)-4-Hydroxy-2,3,4,5-tetrahydrodipicolinate <=> 2,3,4,5-Tetrahydrodipicolinate. 2,3,4,5-Tetrahydrodipicolinate + NAD+ + H2O <=> (2S,4S)-4-Hydroxy-2,3,4,5-tetrahydrodipicolinate + NADH + H+ (R04198, EC 1.17.1.8). Catalysed by 4-hydroxy-tetrahydrodipicolinate reductase: dapB (UJ101_00239). Alternatively: 2,3,4,5-Tetrahydrodipicolinate + NADP+ + H2O <=> (2S,4S)-4-Hydroxy-2,3,4,5-tetrahydrodipicolinate + NADPH + H+ (R04199, EC 1.17.1.8). Catalysed by 4-hydroxy-tetrahydrodipicolinate reductase: dapB.
5) 2,3,4,5-Tetrahydrodipicolinate <=> LL-2,6-Diaminoheptanedioate. LL-2,6-Diaminoheptanedioate + 2-Oxoglutarate <=> 2,3,4,5-Tetrahydrodipicolinate + L-Glutamate + H2O (R07613, EC 2.6.1.83). Catalysed by LL-diaminopimelate aminotransferase: UJ101_00624.
6) LL-2,6-Diaminoheptanedioate <=> meso-2,6-Diaminoheptanedioate (R02735, EC 5.1.1.7). Catalysed by diaminopimelate epimerase: dapF (UJ101_02674).
7) meso-2,6-Diaminoheptanedioate <=> L-Lysine. meso-2,6-Diaminoheptanedioate <=> L-Lysine + CO2 (R00451, EC 4.1.1.20). Catalysed by diaminopimelate decarboxylase: lysA (UJ101_02398).

[Tryptophan biosynthesis, chorismate => tryptophan (module M00023, complete in this genome)]
1) Chorismate <=> Anthranilate. Chorismate + Ammonia <=> Anthranilate + Pyruvate + H2O (R00985, EC 4.1.3.27). Catalysed by anthranilate synthase component I: trpE (UJ101_00157); anthranilate synthase component II: trpG (UJ101_00158). Alternatively: Chorismate + L-Glutamine <=> Anthranilate + Pyruvate + L-Glutamate (R00986, EC 4.1.3.27). Catalysed by anthranilate synthase component I: trpE; anthranilate synthase component II: trpG.
2) Anthranilate <=> N-(5-Phospho-D-ribosyl)anthranilate. N-(5-Phospho-D-ribosyl)anthranilate + Diphosphate <=> Anthranilate + 5-Phospho-alpha-D-ribose 1-diphosphate (R01073, EC 2.4.2.18). Catalysed by anthranilate phosphoribosyltransferase: trpD (UJ101_00440).
3) N-(5-Phospho-D-ribosyl)anthranilate <=> 1-(2-Carboxyphenylamino)-1-deoxy-D-ribulose 5-phosphate (R03509, EC 5.3.1.24). Catalysed by phosphoribosylanthranilate isomerase: trpF (UJ101_00443).
4) 1-(2-Carboxyphenylamino)-1-deoxy-D-ribulose 5-phosphate <=> Indoleglycerol phosphate. 1-(2-Carboxyphenylamino)-1-deoxy-D-ribulose 5-phosphate <=> Indoleglycerol phosphate + CO2 + H2O (R03508, EC 4.1.1.48). Catalysed by indole-3-glycerol phosphate synthase: trpC (UJ101_00441).
5) Indoleglycerol phosphate <=> L-Tryptophan. L-Serine + Indoleglycerol phosphate <=> L-Tryptophan + D-Glyceraldehyde 3-phosphate + H2O (R02722, EC 4.2.1.20). Catalysed by tryptophan synthase alpha chain: trpA (UJ101_02098); tryptophan synthase beta chain: trpB (UJ101_02099).

[Glyoxylate cycle (module M00012, complete in this genome)]
1) Acetyl-CoA + Oxaloacetate <=> Citrate. Citrate + CoA <=> Acetyl-CoA + H2O + Oxaloacetate (R00351, EC 2.3.3.1, 2.3.3.5). Catalysed by citrate synthase: CS|gltA (UJ101_00039); 2-methylcitrate synthase: UJ101_00862.
2) Citrate <=> cis-Aconitate. Citrate <=> cis-Aconitate + H2O (R01325, EC 4.2.1.3). Catalysed by aconitate hydratase: ACO|acnA (UJ101_01645).
3) cis-Aconitate <=> Isocitrate. Isocitrate <=> cis-Aconitate + H2O (R01900, EC 4.2.1.3). Catalysed by aconitate hydratase: ACO|acnA.
4) Isocitrate <=> Glyoxylate. Isocitrate <=> Succinate + Glyoxylate (R00479, EC 4.1.3.1). Catalysed by isocitrate/methylisocitrate lyase: aceA (UJ101_00208).
5) Acetyl-CoA + Glyoxylate <=> (S)-Malate. (S)-Malate + CoA <=> Acetyl-CoA + H2O + Glyoxylate (R00472, EC 2.3.3.9). Catalysed by malate synthase: aceB|glcB (UJ101_00207).
6) (S)-Malate <=> Oxaloacetate. (S)-Malate + NAD+ <=> Oxaloacetate + NADH + H+ (R00342, EC 1.1.1.37). Catalysed by malate dehydrogenase: mdh (UJ101_00634).

[Threonine biosynthesis, aspartate => homoserine => threonine (module M00018, complete in this genome)]
1) L-Aspartate <=> 4-Phospho-L-aspartate. Reaction R00480 (lysC, UJ101_02281, thrA), as in step 1 of module M00527.
2) 4-Phospho-L-aspartate <=> L-Aspartate 4-semialdehyde. Reaction R02291 (asd), as in step 2 of module M00527.
3) L-Aspartate 4-semialdehyde <=> L-Homoserine. L-Homoserine + NAD+ <=> L-Aspartate 4-semialdehyde + NADH + H+ (R01773, EC 1.1.1.3). Catalysed by bifunctional aspartokinase / homoserine dehydrogenase 1: thrA. Alternatively: L-Homoserine + NADP+ <=> L-Aspartate 4-semialdehyde + NADPH + H+ (R01775, EC 1.1.1.3). Catalysed by bifunctional aspartokinase / homoserine dehydrogenase 1: thrA.
4) L-Homoserine <=> O-Phospho-L-homoserine. ATP + L-Homoserine <=> ADP + O-Phospho-L-homoserine (R01771, EC 2.7.1.39). Catalysed by homoserine kinase: thrB1 (UJ101_01685).
5) O-Phospho-L-homoserine <=> L-Threonine. O-Phospho-L-homoserine + H2O <=> L-Threonine + Orthophosphate (R01466, EC 4.2.3.1). Catalysed by threonine synthase: thrC (UJ101_01684).

[Lycopene biosynthesis, geranylgeranyl-PP => lycopene (module M00097, complete in this genome)]
1) Geranylgeranyl diphosphate <=> Prephytoene diphosphate. 2 Geranylgeranyl diphosphate <=> Diphosphate + Prephytoene diphosphate (R02065, EC 2.5.1.32). Catalysed by 15-cis-phytoene synthase: crtB (UJ101_02154).
2) Prephytoene diphosphate <=> 15-cis-Phytoene. Prephytoene diphosphate <=> Diphosphate + 15-cis-Phytoene (R04218, EC 2.5.1.32). Catalysed by 15-cis-phytoene synthase: crtB.
3) 15-cis-Phytoene <=> 15,9'-dicis-Phytofluene. Reaction R09653. No gene is listed for this step.
4) 15,9'-dicis-Phytofluene <=> 9,15,9'-tricis-zeta-Carotene. Reaction R09654. No gene is listed for this step.
5) 9,15,9'-tricis-zeta-Carotene <=> 9,9'-dicis-zeta-Carotene. Reaction R09655. No gene is listed for this step.
6) 9,9'-dicis-zeta-Carotene <=> 7,9,9'-tricis-Neurosporene. Reaction R09656. No gene is listed for this step.
7) 7,9,9'-tricis-Neurosporene <=> 7,9,7',9'-tetracis-Lycopene. Reaction R09658. No gene is listed for this step.
8) 7,9,7',9'-tetracis-Lycopene <=> Lycopene. Reaction R07512. No gene is listed for this step.
9) From the product of step 2: 15-cis-Phytoene <=> all-trans-Phytofluene. 15-cis-Phytoene + Acceptor <=> all-trans-Phytofluene + Reduced acceptor (R09692, EC 1.3.99.28, 1.3.99.29, 1.3.99.31). Catalysed by phytoene desaturase: crtI (UJ101_02153).
10) all-trans-Phytofluene <=> all-trans-zeta-Carotene. all-trans-Phytofluene + Acceptor <=> all-trans-zeta-Carotene + Reduced acceptor (R04787, EC 1.3.99.28, 1.3.99.29, 1.3.99.31). Catalysed by phytoene desaturase: crtI.
11) all-trans-zeta-Carotene <=> all-trans-Neurosporene. all-trans-zeta-Carotene + Reduced acceptor + Oxygen <=> all-trans-Neurosporene + 2 H2O + Acceptor (R04798, EC 1.3.99.26, 1.3.99.28, 1.3.99.31). Catalysed by phytoene desaturase: crtI.
12) all-trans-Neurosporene <=> Lycopene. all-trans-Neurosporene + Reduced acceptor + Oxygen <=> Lycopene + Acceptor + 2 H2O (R04800, EC 1.3.99.26, 1.3.99.31). Catalysed by phytoene desaturase: crtI.

[Pantothenate biosynthesis, valine/L-aspartate => pantothenate (module M00119, complete in this genome)]
1) L-Valine <=> 3-Methyl-2-oxobutanoic acid. Reaction R01214 (ilvE, UJ101_02362), as in step 5 of module M00019.
2) 3-Methyl-2-oxobutanoic acid <=> 2-Dehydropantoate. 5,10-Methylenetetrahydrofolate + 3-Methyl-2-oxobutanoic acid + H2O <=> Tetrahydrofolate + 2-Dehydropantoate (R01226, EC 2.1.2.11). Catalysed by 3-methyl-2-oxobutanoate hydroxymethyltransferase: panB (UJ101_02577).
3) 2-Dehydropantoate <=> (R)-Pantoate. (R)-Pantoate + NADP+ <=> 2-Dehydropantoate + NADPH + H+ (R02472, EC 1.1.1.169). Catalysed by 2-dehydropantoate 2-reductase: panE|apbA (UJ101_01154).
4) New starting compound: L-Aspartate <=> beta-Alanine. L-Aspartate <=> beta-Alanine + CO2 (R00489, EC 4.1.1.11). Catalysed by aspartate 1-decarboxylase: panD (UJ101_01616); tyrosine decarboxylase / aspartate 1-decarboxylase: mfnA|adc (UJ101_00805).
5) (R)-Pantoate + beta-Alanine <=> Pantothenate. ATP + (R)-Pantoate + beta-Alanine <=> AMP + Diphosphate + Pantothenate (R02473, EC 6.3.2.1). Catalysed by pantoate--beta-alanine ligase: panC (UJ101_01615).

[Leucine biosynthesis, 2-oxoisovalerate => 2-oxoisocaproate (module M00432, complete in this genome)]
1) 3-Methyl-2-oxobutanoic acid + Acetyl-CoA <=> alpha-Isopropylmalate. alpha-Isopropylmalate + CoA <=> Acetyl-CoA + 3-Methyl-2-oxobutanoic acid + H2O (R01213, EC 2.3.3.13). Catalysed by 2-isopropylmalate synthase: leuA (UJ101_01117).
2) alpha-Isopropylmalate <=> (2R,3S)-3-Isopropylmalate. alpha-Isopropylmalate <=> 2-Isopropylmaleate + H2O (R03968, EC 4.2.1.33). Catalysed by 3-isopropylmalate/(R)-2-methylmalate dehydratase large subunit: leuC (UJ101_01116); 3-isopropylmalate/(R)-2-methylmalate dehydratase small subunit: leuD (UJ101_01115). Then: (2R,3S)-3-Isopropylmalate <=> 2-Isopropylmaleate + H2O (R04001, EC 4.2.1.33). Catalysed by 3-isopropylmalate/(R)-2-methylmalate dehydratase large subunit: leuC; 3-isopropylmalate/(R)-2-methylmalate dehydratase small subunit: leuD.
3) (2R,3S)-3-Isopropylmalate => 4-Methyl-2-oxopentanoate. (2R,3S)-3-Isopropylmalate + NAD+ <=> (2S)-2-Isopropyl-3-oxosuccinate + NADH + H+ (R04426, EC 1.1.1.85). Catalysed by 3-isopropylmalate dehydrogenase: leuB (UJ101_01112). Then: 4-Methyl-2-oxopentanoate + CO2 <=> (2S)-2-Isopropyl-3-oxosuccinate (R01652). Non-enzymatic.

[dTDP-L-Rha biosynthesis, Glc-1P => dTDP-L-Rha (module M00793, complete in this genome)]
1) D-Glucose 1-phosphate <=> dTDP-glucose. dTTP + D-Glucose 1-phosphate <=> Diphosphate + dTDP-glucose (R02328, EC 2.7.7.24). Catalysed by glucose-1-phosphate thymidylyltransferase: UJ101_00545, UJ101_00770.
2) dTDP-glucose <=> dTDP-4-oxo-6-deoxy-D-glucose. dTDP-glucose <=> dTDP-4-oxo-6-deoxy-D-glucose + H2O (R06513, EC 4.2.1.46). Catalysed by dTDP-glucose 4,6-dehydratase: rfbB|rffG (UJ101_00549).
3) dTDP-4-oxo-6-deoxy-D-glucose <=> dTDP-4-dehydro-beta-L-rhamnose (R06514, EC 5.1.3.13). Catalysed by dTDP-4-dehydrorhamnose 3,5-epimerase: rfbC|rmlC (UJ101_00141).
4) dTDP-4-dehydro-beta-L-rhamnose <=> dTDP-L-rhamnose. dTDP-L-rhamnose + NADP+ <=> dTDP-4-dehydro-beta-L-rhamnose + NADPH + H+ (R02777, EC 1.1.1.133). Catalysed by dTDP-4-dehydrorhamnose reductase: rfbD|rmlD (UJ101_01362).

[C10-C20 isoprenoid biosynthesis, bacteria (module M00364, complete in this genome)]
1) Dimethylallyl diphosphate + Isopentenyl diphosphate <=> Geranyl diphosphate. Dimethylallyl diphosphate + Isopentenyl diphosphate <=> Diphosphate + Geranyl diphosphate (R01658, EC 2.5.1.1). Catalysed by geranylgeranyl diphosphate synthase, type II: idsA (UJ101_02643).
2) Geranyl diphosphate + Isopentenyl diphosphate <=> trans,trans-Farnesyl diphosphate. Geranyl diphosphate + Isopentenyl diphosphate <=> Diphosphate + trans,trans-Farnesyl diphosphate (R02003, EC 2.5.1.10). Catalysed by geranylgeranyl diphosphate synthase, type II: idsA.
3) trans,trans-Farnesyl diphosphate + Isopentenyl diphosphate <=> Geranylgeranyl diphosphate. trans,trans-Farnesyl diphosphate + Isopentenyl diphosphate <=> Diphosphate + Geranylgeranyl diphosphate (R02061, EC 2.5.1.29). Catalysed by geranylgeranyl diphosphate synthase, type II: idsA.

[Cysteine biosynthesis, serine => cysteine (module M00021, complete in this genome)]
1) L-Serine <=> O-Acetyl-L-serine. L-Serine + Acetyl-CoA <=> O-Acetyl-L-serine + CoA (R00586, EC 2.3.1.30). Catalysed by serine O-acetyltransferase: UJ101_01799.
2) O-Acetyl-L-serine + Hydrogen sulfide <=> L-Cysteine. O-Acetyl-L-serine + Hydrogen sulfide <=> L-Cysteine + Acetate (R00897, EC 2.5.1.47). Catalysed by cysteine synthase: UJ101_01798.

[Riboflavin biosynthesis, plants and bacteria, GTP => riboflavin/FMN/FAD (module M00125, partly present)]
1) GTP <=> 2,5-Diamino-6-(5-phospho-D-ribosylamino)pyrimidin-4(3H)-one. GTP + 4 H2O <=> Formate + 2,5-Diamino-6-(5-phospho-D-ribosylamino)pyrimidin-4(3H)-one + 2 Orthophosphate (R00425, EC 3.5.4.25). Catalysed by 3,4-dihydroxy 2-butanone 4-phosphate synthase / GTP cyclohydrolase II: ribBA (UJ101_02419).
2) 2,5-Diamino-6-(5-phospho-D-ribosylamino)pyrimidin-4(3H)-one <=> 5-Amino-6-(5'-phosphoribosylamino)uracil. 2,5-Diamino-6-(5-phospho-D-ribosylamino)pyrimidin-4(3H)-one + H2O <=> 5-Amino-6-(5'-phosphoribosylamino)uracil + Ammonia (R03459, EC 3.5.4.26). Catalysed by diaminohydroxyphosphoribosylaminopyrimidine deaminase / 5-amino-6-(5-phosphoribosylamino)uracil reductase: ribD (UJ101_00257).
3) 5-Amino-6-(5'-phosphoribosylamino)uracil <=> 5-Amino-6-(5'-phospho-D-ribitylamino)uracil. 5-Amino-6-(5'-phospho-D-ribitylamino)uracil + NADP+ <=> 5-Amino-6-(5'-phosphoribosylamino)uracil + NADPH + H+ (R03458, EC 1.1.1.193). Catalysed by diaminohydroxyphosphoribosylaminopyrimidine deaminase / 5-amino-6-(5-phosphoribosylamino)uracil reductase: ribD.
4) 5-Amino-6-(5'-phospho-D-ribitylamino)uracil <=> 5-Amino-6-(1-D-ribitylamino)uracil. Reaction R07280. No gene is listed for this step.
5) New starting compound: D-Ribulose 5-phosphate <=> L-3,4-Dihydroxybutan-2-one 4-phosphate. D-Ribulose 5-phosphate <=> L-3,4-Dihydroxybutan-2-one 4-phosphate + Formate (R07281, EC 4.1.99.12). Catalysed by 3,4-dihydroxy 2-butanone 4-phosphate synthase / GTP cyclohydrolase II: ribBA.
6) 5-Amino-6-(1-D-ribitylamino)uracil + L-3,4-Dihydroxybutan-2-one 4-phosphate <=> 6,7-Dimethyl-8-(D-ribityl)lumazine. 5-Amino-6-(1-D-ribitylamino)uracil + L-3,4-Dihydroxybutan-2-one 4-phosphate <=> 6,7-Dimethyl-8-(D-ribityl)lumazine + 2 H2O + Orthophosphate (R04457, EC 2.5.1.78). Catalysed by 6,7-dimethyl-8-ribityllumazine synthase: ribH|RIB4 (UJ101_02325).
7) 6,7-Dimethyl-8-(D-ribityl)lumazine <=> Riboflavin. 2 6,7-Dimethyl-8-(D-ribityl)lumazine <=> Riboflavin + 5-Amino-6-(1-D-ribitylamino)uracil (R00066, EC 2.5.1.9). Catalysed by riboflavin synthase: ribE|RIB5 (UJ101_01723).
8) Riboflavin <=> FMN. ATP + Riboflavin <=> ADP + FMN (R00549, EC 2.7.1.26). Catalysed by riboflavin kinase / FMN adenylyltransferase: ribF (UJ101_00850).
9) FMN <=> FAD. ATP + FMN <=> Diphosphate + FAD (R00161, EC 2.7.7.2). Catalysed by riboflavin kinase / FMN adenylyltransferase: ribF.

[Menaquinone biosynthesis, chorismate (+ polyprenyl-PP) => menaquinol (module M00116, partly present)]
1) Chorismate <=> Isochorismate (R01717, EC 5.4.4.2). Catalysed by isochorismate synthase: entC (UJ101_00652).
2) Isochorismate <=> 2-Succinyl-5-enolpyruvyl-6-hydroxy-3-cyclohexene-1-carboxylate. Isochorismate + 2-Oxoglutarate <=> 2-Succinyl-5-enolpyruvyl-6-hydroxy-3-cyclohexene-1-carboxylate + CO2 (R08165, EC 2.2.1.9). Catalysed by 2-succinyl-5-enolpyruvyl-6-hydroxy-3-cyclohexene-1-carboxylate synthase: menD (UJ101_02476).
3) 2-Succinyl-5-enolpyruvyl-6-hydroxy-3-cyclohexene-1-carboxylate <=> (1R,6R)-6-Hydroxy-2-succinylcyclohexa-2,4-diene-1-carboxylate. Reaction R08166. No gene is listed for this step.
4) (1R,6R)-6-Hydroxy-2-succinylcyclohexa-2,4-diene-1-carboxylate <=> 2-Succinylbenzoate. 2-Succinylbenzoate + H2O <=> (1R,6R)-6-Hydroxy-2-succinylcyclohexa-2,4-diene-1-carboxylate (R04031, EC 4.2.1.113). Catalysed by o-succinylbenzoate synthase: menC (UJ101_02562).
5) 2-Succinylbenzoate <=> 2-Succinylbenzoyl-CoA. ATP + 2-Succinylbenzoate + CoA <=> AMP + Diphosphate + 2-Succinylbenzoyl-CoA (R04030, EC 6.2.1.26). Catalysed by o-succinylbenzoate---CoA ligase: menE (UJ101_02560).
6) 2-Succinylbenzoyl-CoA <=> 1,4-Dihydroxy-2-naphthoyl-CoA. 2-Succinylbenzoyl-CoA <=> 1,4-Dihydroxy-2-naphthoyl-CoA + H2O (R07263, EC 4.1.3.36). Catalysed by naphthoate synthase: UJ101_01875.
7) 1,4-Dihydroxy-2-naphthoyl-CoA <=> 1,4-Dihydroxy-2-naphthoate. 1,4-Dihydroxy-2-naphthoyl-CoA + H2O <=> 1,4-Dihydroxy-2-naphthoate + CoA (R07262, EC 3.1.2.28). Catalysed by 1,4-dihydroxy-2-naphthoyl-CoA hydrolase: menI (UJ101_00653).
8) 1,4-Dihydroxy-2-naphthoate + all-trans-Polyprenyl diphosphate <=> Demethylmenaquinol. all-trans-Polyprenyl diphosphate + 1,4-Dihydroxy-2-naphthoate <=> Demethylmenaquinol + Diphosphate + CO2 (R10757, EC 2.5.1.74). Catalysed by 1,4-dihydroxy-2-naphthoate polyprenyltransferase: menA (UJ101_02437).
9) Demethylmenaquinol <=> Menaquinol. Demethylmenaquinol + S-Adenosyl-L-methionine <=> Menaquinol + S-Adenosyl-L-homocysteine (R09736, EC 2.1.1.163). Catalysed by demethylmenaquinone methyltransferase / 2-methoxy-6-polyprenyl-1,4-benzoquinol methylase: ubiE (UJ101_01854).

[Siroheme biosynthesis, glutamyl-tRNA => siroheme (module M00846, partly present)]
1) L-Glutamyl-tRNA(Glu) <=> (S)-4-Amino-5-oxopentanoate. Reaction R04109 (hemA), as in step 2 of module M00121.
2) (S)-4-Amino-5-oxopentanoate <=> 5-Aminolevulinate. Reaction R02272 (hemL), as in step 3 of module M00121.
3) 5-Aminolevulinate <=> Porphobilinogen. Reaction R00036 (hemB|ALAD), as in step 4 of module M00121.
4) Porphobilinogen <=> Hydroxymethylbilane. Reaction R00084 (hemC|HMBS), as in step 5 of module M00121.
5) Hydroxymethylbilane <=> Uroporphyrinogen III. Reaction R03165 (hemD|UROS, UJ101_01671), as in step 6 of module M00121.
6) Uroporphyrinogen III <=> Precorrin 2. 2 S-Adenosyl-L-methionine + Uroporphyrinogen III <=> 2 S-Adenosyl-L-homocysteine + Precorrin 2 (R03194, EC 2.1.1.107). Catalysed by uroporphyrin-III C-methyltransferase: cysG (UJ101_00249).
7) Precorrin 2 <=> Sirohydrochlorin. Precorrin 2 + NAD+ <=> Sirohydrochlorin + NADH + H+ (R03947, EC 1.3.1.76). Catalysed by precorrin-2 dehydrogenase: MET8 (UJ101_00250).
8) Sirohydrochlorin <=> Siroheme. Reaction R02864. No gene is listed for this step.

[Shikimate pathway, phosphoenolpyruvate + erythrose-4P => chorismate (module M00022, partly present)]
1) Phosphoenolpyruvate + D-Erythrose 4-phosphate <=> 2-Dehydro-3-deoxy-D-arabino-heptonate 7-phosphate. Reaction R01826. No gene is listed for this step.
2) 2-Dehydro-3-deoxy-D-arabino-heptonate 7-phosphate <=> 3-Dehydroquinate. 2-Dehydro-3-deoxy-D-arabino-heptonate 7-phosphate <=> 3-Dehydroquinate + Orthophosphate (R03083, EC 4.2.3.4). Catalysed by 3-dehydroquinate synthase: aroB (UJ101_02570).
3) 3-Dehydroquinate <=> 3-Dehydroshikimate. 3-Dehydroquinate <=> 3-Dehydroshikimate + H2O (R03084, EC 4.2.1.10). Catalysed by 3-dehydroquinate dehydratase II: aroQ|qutE (UJ101_00888).
4) 3-Dehydroshikimate <=> Shikimate. Reaction R02413. No gene is listed for this step.
5) Shikimate <=> Shikimate 3-phosphate. ATP + Shikimate <=> ADP + Shikimate 3-phosphate (R02412, EC 2.7.1.71). Catalysed by shikimate kinase: aroK|aroL (UJ101_00904).
6) Shikimate 3-phosphate <=> 5-O-(1-Carboxyvinyl)-3-phosphoshikimate. Phosphoenolpyruvate + Shikimate 3-phosphate <=> Orthophosphate + 5-O-(1-Carboxyvinyl)-3-phosphoshikimate (R03460, EC 2.5.1.19). Catalysed by 3-phosphoshikimate 1-carboxyvinyltransferase: UJ101_01937.
7) 5-O-(1-Carboxyvinyl)-3-phosphoshikimate <=> Chorismate. 5-O-(1-Carboxyvinyl)-3-phosphoshikimate <=> Chorismate + Orthophosphate (R01714, EC 4.2.3.5). Catalysed by chorismate synthase: aroC (UJ101_00593).

[C5 isoprenoid biosynthesis, mevalonate pathway (module M00095, partly present)]
1) Acetyl-CoA <=> Acetoacetyl-CoA. 2 Acetyl-CoA <=> CoA + Acetoacetyl-CoA (R00238, EC 2.3.1.16, 2.3.1.9). Catalysed by acetyl-CoA C-acetyltransferase: atoB (UJ101_01360); acetyl-CoA acyltransferase: fadA|fadI (UJ101_00202).
2) Acetoacetyl-CoA + Acetyl-CoA <=> (S)-3-Hydroxy-3-methylglutaryl-CoA. Reaction R01978. No gene is listed for this step.
3) (S)-3-Hydroxy-3-methylglutaryl-CoA <=> (R)-Mevalonate. Reaction R02082. No gene is listed for this step.
4) (R)-Mevalonate <=> (R)-5-Phosphomevalonate. ATP + (R)-Mevalonate <=> ADP + (R)-5-Phosphomevalonate (R02245, EC 2.7.1.36). Catalysed by mevalonate kinase: MVK|mvaK1 (UJ101_01108).
5) (R)-5-Phosphomevalonate <=> (R)-5-Diphosphomevalonate. Reaction R03245. No gene is listed for this step.
6) (R)-5-Diphosphomevalonate <=> Isopentenyl diphosphate. ATP + (R)-5-Diphosphomevalonate <=> ADP + Orthophosphate + Isopentenyl diphosphate + CO2 (R01121, EC 4.1.1.33). Catalysed by diphosphomevalonate decarboxylase: MVD|mvaD (UJ101_01463).
7) Isopentenyl diphosphate <=> Dimethylallyl diphosphate (R01123, EC 5.3.3.2). Catalysed by isopentenyl-diphosphate Delta-isomerase: idi|IDI (UJ101_02175).

[Trehalose biosynthesis, D-glucose-1P => trehalose (module M00565, partly present)]
1) D-Glucose 1-phosphate <=> ADP-glucose. ATP + D-Glucose 1-phosphate <=> Diphosphate + ADP-glucose (R00948, EC 2.7.7.27). Catalysed by glucose-1-phosphate adenylyltransferase: glgC (UJ101_00016).
2) ADP-glucose <=> Amylose. ADP-glucose + Amylose <=> ADP + Amylose (R02421, EC 2.4.1.21). Catalysed by starch synthase: glgA (UJ101_00017), UJ101_01614.
3) Amylose <=> Starch (R02110, EC 2.4.1.18). Catalysed by 1,4-alpha-glucan branching enzyme: glgB (UJ101_00496).
4) Starch <=> Maltodextrin. Starch + n H2O <=> (n+1) Maltodextrin (R11261, EC 3.2.1.68). Catalysed by isoamylase: treX|glgX (UJ101_00128).
5) Maltodextrin <=> 1-alpha-D-[(1->4)-alpha-D-Glucosyl](n-1)-alpha-D-glucopyranoside. Reaction R01824. No gene is listed for this step.
6) 1-alpha-D-[(1->4)-alpha-D-Glucosyl](n-1)-alpha-D-glucopyranoside <=> alpha,alpha-Trehalose. Reaction R11256. No gene is listed for this step.

[Ornithine-ammonia cycle (module M00978, partly present)]
1) Ammonia <=> L-Glutamine. ATP + L-Glutamate + Ammonia <=> ADP + Orthophosphate + L-Glutamine (R00253, EC 6.3.1.2). Catalysed by glutamine synthetase: glnA|GLUL (UJ101_01540).
2) L-Glutamine <=> Carbamoyl phosphate. 2 ATP + L-Glutamine + HCO3- + H2O <=> 2 ADP + Orthophosphate + L-Glutamate + Carbamoyl phosphate (R00575, EC 6.3.5.5). Catalysed by carbamoyl-phosphate synthase large subunit: carB|CPA2 (UJ101_00290), UJ101_02625; carbamoyl-phosphate synthase small subunit: carA|CPA1 (UJ101_02626).
3) Carbamoyl phosphate <=> L-Citrulline. Reaction R01398. No gene is listed for this step.
4) L-Citrulline <=> N-(L-Arginino)succinate. ATP + L-Citrulline + L-Aspartate <=> AMP + Diphosphate + N-(L-Arginino)succinate (R01954, EC 6.3.4.5). Catalysed by argininosuccinate synthase: argG|ASS1 (UJ101_02629).
5) N-(L-Arginino)succinate <=> L-Arginine. N-(L-Arginino)succinate <=> Fumarate + L-Arginine (R01086, EC 4.3.2.1). Catalysed by argininosuccinate lyase: argH|ASL (UJ101_00880).
6) L-Arginine <=> CO2 + Ammonia. Reaction R13308. No gene is listed for this step.

[Phenylalanine biosynthesis, chorismate => phenylpyruvate => phenylalanine (module M00024, partly present)]
1) Chorismate <=> Prephenate (R01715, EC 5.4.99.5). Catalysed by chorismate mutase: aroG|aroA (UJ101_00626).
2) Prephenate <=> Phenylpyruvate. Prephenate <=> Phenylpyruvate + H2O + CO2 (R01373, EC 4.2.1.51). Catalysed by prephenate dehydratase: pheA2 (UJ101_00623).
3) Phenylpyruvate <=> L-Phenylalanine. L-Phenylalanine + 2-Oxoglutarate <=> Phenylpyruvate + L-Glutamate (R00694, EC 2.6.1.1, 2.6.1.9). Catalysed by aspartate aminotransferase: aspB (UJ101_00607), UJ101_00943, UJ101_02192; histidinol-phosphate aminotransferase: hisC.

[dTDP-L-olivose biosynthesis (module M00801, partly present)]
1) dTDP-4-oxo-6-deoxy-D-glucose <=> dTDP-3,4-dioxo-2,6-dideoxy-D-glucose. dTDP-4-oxo-6-deoxy-D-glucose <=> dTDP-3,4-dioxo-2,6-dideoxy-D-glucose + H2O (R05518, EC 4.2.1.159). Catalysed by dTDP-4-dehydro-6-deoxy-alpha-D-glucopyranose 2,3-dehydratase: UJ101_00308, UJ101_00547.
2) dTDP-3,4-dioxo-2,6-dideoxy-D-glucose <=> dTDP-4-oxo-2,6-dideoxy-D-glucose. dTDP-3,4-dioxo-2,6-dideoxy-D-glucose + NADPH + H+ <=> dTDP-4-oxo-2,6-dideoxy-D-glucose + NADP+ (R05526, EC 1.1.1.384). Catalysed by dTDP-3,4-didehydro-2,6-dideoxy-alpha-D-glucose 3-reductase: iolG (UJ101_00307), UJ101_00546.
3) dTDP-4-oxo-2,6-dideoxy-D-glucose <=> dTDP-4-oxo-2,6-dideoxy-L-mannose. Reaction R08597. No gene is listed for this step.
4) dTDP-4-oxo-2,6-dideoxy-L-mannose <=> dTDP-L-olivose. Reaction R06434. No gene is listed for this step.

[Zeaxanthin biosynthesis, lycopene => beta-carotene => zeaxanthin (module M01045, partly present)]
1) Lycopene <=> gamma-Carotene. Reaction R05341. No gene is listed for this step.
2) gamma-Carotene <=> beta-Carotene. Reaction R03824. No gene is listed for this step.
3) beta-Carotene <=> beta-Cryptoxanthin. beta-Carotene + 2 Reduced ferredoxin + H+ + Oxygen <=> beta-Cryptoxanthin + 2 Oxidized ferredoxin + H2O (R07558, EC 1.14.15.24). Catalysed by beta-carotene 3-hydroxylase: crtZ (UJ101_02156).
4) beta-Cryptoxanthin <=> Zeaxanthin. beta-Cryptoxanthin + 2 Reduced ferredoxin + H+ + Oxygen <=> Zeaxanthin + 2 Oxidized ferredoxin + H2O (R07559, EC 1.14.15.24). Catalysed by beta-carotene 3-hydroxylase: crtZ.

[Further reactions]
* 3-Oxo-OPC8-CoA <=> OPC6-CoA. OPC6-CoA + Acetyl-CoA <=> CoA + 3-Oxo-OPC8-CoA (R07891, EC 2.3.1.16). Catalysed by acetyl-CoA acyltransferase: fadA|fadI.
* 3-Oxo-OPC6-CoA <=> OPC4-CoA. OPC4-CoA + Acetyl-CoA <=> CoA + 3-Oxo-OPC6-CoA (R07895, EC 2.3.1.16). Catalysed by acetyl-CoA acyltransferase: fadA|fadI.
* 3-Oxo-OPC4-CoA <=> (+)-7-Isojasmonic acid CoA. (+)-7-Isojasmonic acid CoA + Acetyl-CoA <=> CoA + 3-Oxo-OPC4-CoA (R07899, EC 2.3.1.16). Catalysed by acetyl-CoA acyltransferase: fadA|fadI.
